# Biosynthesis of nucleotide sugars - Listeria monocytogenes serotype 7 SLCC2482
KEGG pathway lmz01250
Organism: Listeria monocytogenes serotype 7 SLCC2482 (Prokaryotes > Bacteria > Bacilli > Listeria)
Derived from the reference map by orthology, which does not show that the pathway is active here.
Class: Pathway map

## UDP-MurNAc biosynthesis, Fru-6P => UDP-MurNAc (module M00995, complete in this genome)
1) D-Fructose 6-phosphate => D-Glucosamine 6-phosphate. L-Glutamine + D-Fructose 6-phosphate <=> L-Glutamate + D-Glucosamine 6-phosphate (R00768, EC 2.6.1.16). Catalysed by glutamine---fructose-6-phosphate transaminase (isomerizing): glmS (LMOSLCC2482_0782).
2) D-Glucosamine 6-phosphate => alpha-D-Glucosamine 1-phosphate. alpha-D-Glucosamine 1-phosphate <=> D-Glucosamine 6-phosphate (R02060, EC 5.4.2.10). Catalysed by phosphoglucosamine mutase: glmM (LMOSLCC2482_2180).
3) alpha-D-Glucosamine 1-phosphate => N-Acetyl-alpha-D-glucosamine 1-phosphate. Acetyl-CoA + alpha-D-Glucosamine 1-phosphate <=> CoA + N-Acetyl-alpha-D-glucosamine 1-phosphate (R05332, EC 2.3.1.157). Catalysed by bifunctional UDP-N-acetylglucosamine pyrophosphorylase / glucosamine-1-phosphate N-acetyltransferase: gcaD (LMOSLCC2482_0198).
4) N-Acetyl-alpha-D-glucosamine 1-phosphate => UDP-N-acetyl-alpha-D-glucosamine. UTP + N-Acetyl-alpha-D-glucosamine 1-phosphate <=> Diphosphate + UDP-N-acetyl-alpha-D-glucosamine (R00416, EC 2.7.7.23). Catalysed by bifunctional UDP-N-acetylglucosamine pyrophosphorylase / glucosamine-1-phosphate N-acetyltransferase: gcaD.
5) UDP-N-acetyl-alpha-D-glucosamine => UDP-N-acetyl-3-(1-carboxyvinyl)-D-glucosamine. Phosphoenolpyruvate + UDP-N-acetyl-alpha-D-glucosamine <=> UDP-N-acetyl-3-(1-carboxyvinyl)-D-glucosamine + Orthophosphate (R00660, EC 2.5.1.7). Catalysed by UDP-N-acetylglucosamine 1-carboxyvinyltransferase: murA-1 (LMOSLCC2482_2530), murA-2 (LMOSLCC2482_2556).
6) UDP-N-acetyl-3-(1-carboxyvinyl)-D-glucosamine => UDP-N-acetylmuramate. UDP-N-acetylmuramate + NAD+ <=> UDP-N-acetyl-3-(1-carboxyvinyl)-D-glucosamine + NADH + H+ (R03191, EC 1.3.1.98). Catalysed by UDP-N-acetylmuramate dehydrogenase: murB (LMOSLCC2482_1475). Alternatively: UDP-N-acetylmuramate + NADP+ <=> UDP-N-acetyl-3-(1-carboxyvinyl)-D-glucosamine + NADPH + H+ (R03192, EC 1.3.1.98). Catalysed by UDP-N-acetylmuramate dehydrogenase: murB.

## dTDP-L-Rha biosynthesis, Glc-1P => dTDP-L-Rha (module M00793, complete in this genome)
1) D-Glucose 1-phosphate => dTDP-glucose. dTTP + D-Glucose 1-phosphate <=> Diphosphate + dTDP-glucose (R02328, EC 2.7.7.24). Catalysed by glucose-1-phosphate thymidylyltransferase: rfbA (LMOSLCC2482_1124).
2) dTDP-glucose => dTDP-4-oxo-6-deoxy-D-glucose. dTDP-glucose <=> dTDP-4-oxo-6-deoxy-D-glucose + H2O (R06513, EC 4.2.1.46). Catalysed by dTDP-glucose 4,6-dehydratase: LMOSLCC2482_1127.
3) dTDP-4-oxo-6-deoxy-D-glucose <=> dTDP-4-dehydro-beta-L-rhamnose (R06514, EC 5.1.3.13). Catalysed by dTDP-4-dehydrorhamnose 3,5-epimerase: rfbC (LMOSLCC2482_1125).
4) dTDP-4-dehydro-beta-L-rhamnose => dTDP-L-rhamnose. dTDP-L-rhamnose + NADP+ <=> dTDP-4-dehydro-beta-L-rhamnose + NADPH + H+ (R02777, EC 1.1.1.133). Catalysed by dTDP-4-dehydrorhamnose reductase: rfbD (LMOSLCC2482_1128).

## UDP-Glc biosynthesis, Glc => UDP-Glc (module M00549, complete in this genome)
1) alpha-D-Glucose => alpha-D-Glucose 6-phosphate. ATP + alpha-D-Glucose <=> ADP + alpha-D-Glucose 6-phosphate (R01786, EC 2.7.1.2). Catalysed by glucokinase: glcK (LMOSLCC2482_1391).
2) alpha-D-Glucose 6-phosphate => D-Glucose 1-phosphate. D-Glucose 1-phosphate <=> alpha-D-Glucose 6-phosphate (R00959, EC 5.4.2.2). Catalysed by phosphoglucomutase: LMOSLCC2482_2478.
3) D-Glucose 1-phosphate => UDP-glucose. UTP + D-Glucose 1-phosphate <=> Diphosphate + UDP-glucose (R00289, EC 2.7.7.9). Catalysed by UTP--glucose-1-phosphate uridylyltransferase: galU (LMOSLCC2482_1121).

## GDP-Man biosynthesis, Fru-6P => GDP-Man (module M01000, partly present)
1) D-Fructose 6-phosphate <=> D-Mannose 6-phosphate. D-Mannose 6-phosphate <=> D-Fructose 6-phosphate (R00772, EC 5.3.1.8). Catalysed by mannose-6-phosphate isomerase: manA (LMOSLCC2482_2172).
2) D-Mannose 6-phosphate <=> D-Mannose 1-phosphate (R01818, EC 5.4.2.8). Catalysed by phosphomannomutase: LMOSLCC2482_0906.
3) D-Mannose 1-phosphate => GDP-mannose. Reaction R00885. No gene is listed for this step.

## Further reactions
- UDP-N-acetyl-alpha-D-glucosamine <=> UDP-N-acetyl-D-mannosamine (R00420, EC 5.1.3.14). Catalysed by UDP-N-acetylglucosamine 2-epimerase (non-hydrolysing): mnaA (LMOSLCC2482_2541).
- UDP-glucose <=> UDP-alpha-D-galactose (R00291, EC 5.1.3.2). Catalysed by UDP-glucose 4-epimerase: galE (LMOSLCC2482_2480).
- alpha-D-Glucose 6-phosphate <=> D-Fructose 6-phosphate (R13199, EC 5.3.1.9). Catalysed by glucose-6-phosphate isomerase: pgi (LMOSLCC2482_2370).
- D-Fructose => D-Fructose 6-phosphate. ATP + D-Fructose <=> ADP + D-Fructose 6-phosphate (R00760, EC 2.7.1.4). Catalysed by fructokinase: scrK (LMOSLCC2482_0856).

## Modules complete in this genome
- UDP-Glc biosynthesis, Glc => UDP-Glc (M00549)
- dTDP-L-Rha biosynthesis, Glc-1P => dTDP-L-Rha (M00793)
- UDP-GlcNAc biosynthesis, prokaryotes, Fru-6P => UDP-GlcNAc (M00909)
- UDP-MurNAc biosynthesis, Fru-6P => UDP-MurNAc (M00995)
